SRR9219977.asm1 (Gibbons-Lab/2021_microbiome_course_data): Carbohydrates and related molecules
Organism: an organism or community that the file does not name
7 reactions and 6 genes.
The model file names no subsystems; reactions are grouped by the subsystem or pathway that their identifiers have in BiGG, VMH, KEGG or MetaCyc, so a group may be only a fragment of its pathway.

1. Alpha amylase, EC 3.2.1.1
   Starch => Dextrin  (extracellular space)
   Genes: k141_255_38
   MetaNetX MNXR95154

2. Arabinose reductase, EC 1.1.1.2, 1.1.1.21
   L-Arabinose + H+ + Nicotinamide adenine dinucleotide phosphate - reduced <=> L Arabinitol + Nicotinamide adenine dinucleotide phosphate  (cytosol)
   Genes: k141_495_45
   MetaNetX MNXR95911

3. Gluconokinase, EC 2.7.1.12
   ATP + D Gluconate <=> 6-Phospho-D-gluconate + ADP + H+  (cytosol)
   Rhea 19433, 19434; KEGG R01737; MetaNetX MNXR100390

4. Alpha N arabinofuranosidase
   Alpha L Arabinan + 3 H2O => 3 L-Arabinose  (extracellular space)
   Genes: k141_114_3 or k141_253_239
   MetaNetX MNXR100955

5. Methyl cis aconitase
   2-Methylcitrate <=> Methylisocitrate  (cytosol)
   MetaNetX MNXR95385

6. Maltodextrin glucosidase  dextrin
   Dextrin + 2 H2O => 2 D-Glucose  (cytosol)
   Genes: k141_318_5
   MetaNetX MNXR101624

7. Tartrate decarboxylase, EC 4.1.1.73
   H+ + L-tartrate => CO2 + (R)-Glycerate  (cytosol)
   Genes: k141_255_48
   Rhea 13317, 13318; KEGG R01751; MetaNetX MNXR104719

Genes: k141_255_38, k141_495_45, k141_114_3, k141_253_239, k141_318_5, k141_255_48